panmodel (Chrats-Melkonian/mi_cheese): Alternate Carbon Metabolism
Organism: an organism or community that the file does not name
54 reactions and 48 genes.
The model file names no subsystems; reactions are grouped by the subsystem or pathway that their identifiers have in BiGG, VMH, KEGG or MetaCyc, so a group may be only a fragment of its pathway.

reaction | equation | compartment | EC | gene rule | PMID
AB6PGH: Arbutin 6-phosphate glucohydrolase | Arbutin 6-phosphate + H2O -> D-Glucose 6-phosphate + Hydroquinone | cytosol | 3.2.1.86 | OG3238 or OG4461 | -
PGMT: Phosphoglucomutase | D-Glucose 1-phosphate <-> D-Glucose 6-phosphate | cytosol | 5.4.2.2, 5.4.2.5, 5.4.2.8 | OG1685 | -
ALCD19: Alcohol dehydrogenase (glycerol) | D-Glyceraldehyde + H+ + NADH <-> Glycerol + NAD+ | cytosol | 1.1.1.21, 1.1.1.72 | OG1732 | -
GLYK: Glycerol kinase | ATP C10H12N5O13P3 + Glycerol -> ADP C10H12N5O10P2 + Glycerol 3-phosphate + H+ | cytosol | 2.7.1.30 | OG614 or OG848 | -
G3PD2: Glycerol-3-phosphate dehydrogenase (NADP) | Glycerol 3-phosphate + NADP+ <-> Dihydroxyacetone phosphate + H+ + NADPH | cytosol | 1.1.1.94 | OG1628 | -
ALKP: Alkaline phosphatase | Dihydroxyacetone phosphate + H2O -> Dihydroxyacetone + Phosphate | cytosol | 3.1.3, 3.1.3.1, 3.1.3.2 | OG1472 | -
DHAPT: Dihydroxyacetone phosphotransferase | Dihydroxyacetone + Phosphoenolpyruvate -> Dihydroxyacetone phosphate + Pyruvate | cytosol | 2.7.1.121 | OG1042 and OG1158 and OG1172 and OG2838 and OG2839 | -
TGBPA: Tagatose-bisphosphate aldolase | D-Tagatose 1,6-biphosphate <-> Dihydroxyacetone phosphate + Glyceraldehyde 3-phosphate | cytosol | 4.1.2.40 | OG2774 | -
AMANAPEr: N-acetylmannosamine 6-phosphate epimerase | N-Acetyl-D-mannosamine 6-phosphate -> N-Acetyl-D-glucosamine 6-phosphate | cytosol | 5.1.3.9 | OG759 | -
AGDC: N-acetylglucosamine-6-phosphate deacetylase | N-Acetyl-D-glucosamine 6-phosphate + H2O -> Acetate + D-Glucosamine 6-phosphate | cytosol | 3.5.1.25 | OG1635 | -
G6PDA: Glucosamine-6-phosphate deaminase | D-Glucosamine 6-phosphate + H2O -> D-Fructose 6-phosphate + Ammonium | cytosol | 3.5.99.6 | OG1276 | -
M1PD: Mannitol-1-phosphate 5-dehydrogenase | D-Mannitol 1-phosphate + NAD+ <-> D-Fructose 6-phosphate + H+ + NADH | cytosol | 1.1.1.17 | OG748 | -
MAN6PI: Mannose-6-phosphate isomerase | D-Mannose 6-phosphate <-> D-Fructose 6-phosphate | cytosol | 5.3.1.8 | OG1539 | -
BGLA1: 6-phospho-beta-glucosidase | 6-Phospho-beta-D-glucosyl-(1,4)-D-glucose + H2O -> D-Glucose 6-phosphate + D-Glucose | cytosol | - | OG4461 or OG649 | -
GLCATr: D-glucose O-acetyltransferase | Acetyl-CoA + D-Glucose <-> 6-Acetyl-D-glucose + CoA | cytosol | 2.3.1.79 | OG3334 | -
XYLI2: Xylose isomerase | D-Glucose <-> D-Fructose | cytosol | 5.3.1.5 | OG178 | -
HEX7: Hexokinase (D-fructose:ATP) | ATP C10H12N5O13P3 + D-Fructose -> ADP C10H12N5O10P2 + D-Fructose 6-phosphate + H+ | cytosol | 2.7.1.1, 2.7.1.4 | OG893 | -
DRBK: Deoxyribokinase | ATP C10H12N5O13P3 + Deoxyribose C5H10O4 -> 2-Deoxy-D-ribose 5-phosphate + ADP C10H12N5O10P2 + H+ | cytosol | 2.7.1.15 | OG2701 | -
DRPA: Deoxyribose-phosphate aldolase | 2-Deoxy-D-ribose 5-phosphate -> Acetaldehyde + Glyceraldehyde 3-phosphate | cytosol | 4.1.2.4 | OG1292 | -
PPM2: Phosphopentomutase 2 (deoxyribose) | 2-Deoxy-D-ribose 1-phosphate <-> 2-Deoxy-D-ribose 5-phosphate | cytosol | 5.4.2.7 | OG1348 | -
FRUK: Fructose-1-phosphate kinase | ATP C10H12N5O13P3 + D-Fructose 1-phosphate -> ADP C10H12N5O10P2 + D-Fructose 1,6-bisphosphate + H+ | cytosol | 2.7.1.56 | OG254 | -
GUI1: Glucuronate isomerase (D-glucuronate) | D-Glucuronate <-> D-Fructuronate | cytosol | 5.3.1.12 | OG793 | -
MANAO: Mannonate oxidoreductase | D-Mannonate + NAD+ <-> D-Fructuronate + H+ + NADH | cytosol | 1.1.1.57 | OG892 | -
GUI2: Glucuronate isomerase (D-galacturonate) | D-Galacturonate <-> D-Tagaturonate | cytosol | 5.3.1.12 | OG793 | -
LACZ: B-galactosidase | H2O + Lactose C12H22O11 -> D-Galactose + D-Glucose | cytosol | 3.2.1.108, 3.2.1.23 | OG3237 | -
GALKr: Galactokinase | ATP C10H12N5O13P3 + D-Galactose -> ADP C10H12N5O10P2 + Alpha-D-Galactose 1-phosphate + H+ | cytosol | 2.7.1.6 | OG1519 | -
MNNH: D-mannonate hydrolyase | D-Mannonate -> 2-Dehydro-3-deoxy-D-gluconate + H2O | cytosol | 4.2.1.8 | OG1131 | -
DDGLK: 2-dehydro-3-deoxygluconokinase | 2-Dehydro-3-deoxy-D-gluconate + ATP C10H12N5O13P3 -> 2-Dehydro-3-deoxy-D-gluconate 6-phosphate + ADP C10H12N5O10P2 + H+ | cytosol | 2.7.1.178, 2.7.1.45 | OG5551 | -
PFK_2: Phosphofructokinase | ATP C10H12N5O13P3 + D-Tagatose 6-phosphate -> ADP C10H12N5O10P2 + H+ + D-Tagatose 1,6-biphosphate | cytosol | 2.7.1.11, 2.7.1.144, 2.7.1.56 | OG254 | -
PPM: Phosphopentomutase | Alpha-D-Ribose 1-phosphate <-> Alpha-D-Ribose 5-phosphate | cytosol | 5.4.2, 5.4.2.2, 5.4.2.7 | OG1348 | -
RBK: Ribokinase | ATP C10H12N5O13P3 + D-Ribose -> ADP C10H12N5O10P2 + H+ + Alpha-D-Ribose 5-phosphate | cytosol | 2.7.1.15 | OG2701 | -
SUCR: Sucrose hydrolyzing enzyme | H2O + Sucrose C12H22O11 -> D-Fructose + D-Glucose | cytosol | 2.4.1.10, 2.4.1.4, 2.4.1.9 | OG234 | -
TRE6PH: Trehalose-6-phosphate hydrolase | H2O + Alpha,alpha'-Trehalose 6-phosphate -> D-Glucose 6-phosphate + D-Glucose | cytosol | 3.2.1.122, 3.2.1.93 | OG1083 | -
UDPG4E: UDPglucose 4-epimerase | UDPglucose <-> UDPgalactose | cytosol | 5.1.3.2 | OG1505 | -
ACM6PH: N-acetylmuramate 6-phosphate hydrolase | N-acetylmuramate 6-phosphate + H2O -> N-Acetyl-D-glucosamine 6-phosphate + D-Lactate | cytosol | 4.2.1.126 | OG1129 | -
ALLPI: Allose 6-phosphate isomerase | D-Allose 6-phosphate <-> Allulose 6-phosphate | cytosol | 5.3.1.6 | OG1729 | -
ARGDr: Arginine deiminase | L-Arginine + H2O <-> L-Citrulline + Ammonium | cytosol | 3.5.3.6 | OG4477 | -
DKGLCNR1: 2,5-diketo-D-gluconate reductase | 2,5-diketo-D-gluconate + H+ + NADPH -> 2-Dehydro-L-gulonate + NADP+ | cytosol | - | OG6471 | -
GNK: Gluconokinase | ATP C10H12N5O13P3 + D-Gluconate -> 6-Phospho-D-gluconate + ADP C10H12N5O10P2 + H+ | cytosol | 2.7.1.12 | OG1251 | -
MICITDr: 2-methylisocitrate dehydratase | Cis-2-Methylaconitate + H2O <-> Methylisocitrate | cytosol | 4.2.1.99 | OG6501 | -
MLTG5: Maltodextrin glucosidase (maltoheptaose) | H2O + Maltoheptaose -> D-Glucose + Maltohexaose | cytosol | 3.2.1.20 | OG1083 | -
MLTG4: Maltodextrin glucosidase (maltohexaose) | H2O + Maltohexaose -> D-Glucose + Maltopentaose | cytosol | 3.2.1.20 | OG1083 | -
MLTG3: Maltodextrin glucosidase (maltopentaose) | H2O + Maltopentaose -> D-Glucose + Maltotetraose | cytosol | 3.2.1.20, 3.2.1.74 | OG1083 | -
MLTG2: Maltodextrin glucosidase (maltotetraose) | H2O + Maltotetraose -> D-Glucose + Maltotriose C18H32O16 | cytosol | - | OG1083 | -
MLTG1: Maltodextrin glucosidase (maltotriose) | H2O + Maltotriose C18H32O16 -> D-Glucose + Maltose C12H22O11 | cytosol | 3.2.1.20 | OG1083 | -
MALTATr: Maltose O-acetyltransferase | Acetyl-CoA + Maltose C12H22O11 -> Acetyl-maltose + CoA | cytosol | 2.3.1.79 | OG1090 or OG3334 | -
MLTP1: Maltodextrin phosphorylase (maltopentaose) | Maltopentaose + Phosphate <-> D-Glucose 1-phosphate + Maltotetraose | cytosol | 2.4.1.1 | OG4533 | -
MLTP2: Maltodextrin phosphorylase (maltohexaose) | Maltohexaose + Phosphate <-> D-Glucose 1-phosphate + Maltopentaose | cytosol | 2.4.1.1 | OG4533 | -
MLTP3: Maltodextrin phosphorylase (maltoheptaose) | Maltoheptaose + Phosphate <-> D-Glucose 1-phosphate + Maltohexaose | cytosol | 2.4.1.1 | OG4533 | -
OBTFL: 2-Oxobutanoate formate lyase | 2-Oxobutanoate + CoA -> Formate + Propanoyl-CoA | cytosol | 2.3.1, 2.3.1.54 | OG1410 | -
PTA2: Phosphate acetyltransferase | Phosphate + Propanoyl-CoA <-> CoA + Propanoyl phosphate | cytosol | 2.3.1.222, 2.3.1.8 | OG1322 | -
PPAKr: Propionate kinase | ADP C10H12N5O10P2 + Propanoyl phosphate <-> ATP C10H12N5O13P3 + Propionate (n-C3:0) | cytosol | 2.7.2.15 | OG1567 | -
XYLI1: Xylose isomerase | D-Xylose <-> D-Xylulose | cytosol | 5.3.1.5 | OG178 | -
XYLK: Xylulokinase | ATP C10H12N5O13P3 + D-Xylulose -> ADP C10H12N5O10P2 + H+ + D-Xylulose 5-phosphate | cytosol | 2.7.1.17 | OG157 | -